Pathway: Lipopolysaccharide biosynthesis - Nitratiruptor sp. YY08-10
KEGG pathway nih00540
Organism: Nitratiruptor sp. YY08-10 (Prokaryotes > Bacteria > Campylobacterota > Nitratiruptor)
Genes are placed on KEGG's reference pathway by orthology. The organism may not use every step.
Only part of this genome's gene assignments is listed here.
Class: Metabolism > Glycan biosynthesis and metabolism

Lipopolysaccharide (LPS) is the major component of the outer membrane of Gram-negative bacteria consisting of three domains: a hydrophobic anchor called lipid A, a non-repeating core oligosaccharide (OS) and a repetitive glycan polymer called O-antigen or O-polysaccharide (O-PS). The enzymes for the biosynthesis of lipid A are well conserved among Gram-negative bacterial species. The core OS connecting lipid A with O-antigen is divided into inner and outer parts. Five core types, K-12 and R1-R4, are identified in Escherichia coli, with the common inner part composed of Kdo (ketodeoxyoctulosonic acid) and Hep (heptose) residues and the outer part made of various sugar residues. O-antigen is the most variable part used for serotyping of pathogenic Escherichia coli, where about 170 types are known. All three domains are involved in toxicity, pathogenicity, antimicrobial resistance and other activities.

## Reactions
UDP-3-O-(3-hydroxytetradecanoyl)-D-glucosamine => UDP-2,3-bis(3-hydroxytetradecanoyl)glucosamine. UDP-3-O-(3-hydroxytetradecanoyl)-D-glucosamine + (3R)-3-Hydroxytetradecanoyl-[acyl-carrier protein] <=> UDP-2,3-bis(3-hydroxytetradecanoyl)glucosamine + Acyl-carrier protein (R04550, EC 2.3.1.191). Catalysed by UDP-3-O-[3-hydroxymyristoyl] glucosamine N-acyltransferase: NitYY0810_C1235.
2,3,2'3'-Tetrakis(3-hydroxytetradecanoyl)-D-glucosaminyl-1,6-beta-D-glucosamine 1,4'-bisphosphate => 3-Deoxy-D-manno-octulosonyl-lipid IV(A). 2,3,2'3'-Tetrakis(3-hydroxytetradecanoyl)-D-glucosaminyl-1,6-beta-D-glucosamine 1,4'-bisphosphate + CMP-3-deoxy-D-manno-octulosonate <=> 3-Deoxy-D-manno-octulosonyl-lipid IV(A) + CMP (R04658, EC 2.4.99.12). Catalysed by 3-deoxy-D-manno-octulosonic-acid transferase: NitYY0810_C1589.
3-Deoxy-D-manno-octulosonyl-lipid IV(A) => KDO2-lipid IVA. 3-Deoxy-D-manno-octulosonyl-lipid IV(A) + CMP-3-deoxy-D-manno-octulosonate <=> KDO2-lipid IVA + CMP (R05074, EC 2.4.99.13). Catalysed by 3-deoxy-D-manno-octulosonic-acid transferase: NitYY0810_C1589.
3-Deoxy-D-manno-octulosonyl-lipid IV(A) + CMP-3-deoxy-D-manno-octulosonate <=> Di[3-deoxy-D-manno-octulosonyl]-lipid IV(A) + CMP (R06285, EC 2.4.99.13). Catalysed by 3-deoxy-D-manno-octulosonic-acid transferase: NitYY0810_C1589.
